glycolate and glyoxylate degradation I in an organism or community that the file does not name
Subsystem of L_lactis_3A (DriesClose/Validation-PaRMMoSaHN), a genome-scale metabolic model of an organism or community that the file does not name. It holds 6 reactions and 5 genes.

1. Glycolate oxidase, EC 1.1.99.14
   Glycolate + Ubiquinone-8 → Glyoxalate + Ubiquinol-8  (cytosol)

2. glyoxylate carboxy-lyase (dimerizing; tartronate-semialdehyde-forming), EC 4.1.1.47
   H+ + 2 Glyoxalate → CO2 + Tartronate semialdehyde  (cytosol)
   Genes: EABAIN_06315 or EABAIN_06475 or EABAIN_11345

3. (R)-Glycerate:NAD+ oxidoreductase, EC 1.1.1.60
   H+ + Tartronate semialdehyde + NADH → NAD + Glycerate  (cytosol)
   Genes: EABAIN_12165

4. ATP:(R)-glycerate 2-phosphotransferase, EC 2.7.1.31
   ATP + Glycerate → H+ + ADP + 2-Phospho-D-glycerate  (cytosol)
   Genes: EABAIN_04605

5. (R)-Glycerate:NADP+ oxidoreductase, EC 1.1.1.60
   H+ + Tartronate semialdehyde + NADPH → NADP + Glycerate  (cytosol)
   Genes: EABAIN_12165

6. Glycolate:(FAD) 2-oxidoreductase, EC 1.1.99.14
   H+ + FAD + Glycolate → Glyoxalate + FADH2  (cytosol)